One subsystem of Generic genome-scale metabolic model of Homo sapiens (lalith747/se23ucab012-imat-metabolic-pipeline), a genome-scale metabolic model of Homo sapiens: 19 reactions and 22 genes.

1. Ketohexokinase (D-Tagatose), EC 2.7.1.3
   ATP + D-tagatose -> ADP + H+ + D-Tagatose 1-Phosphate  (cytosol)
   Genes: KHK
   Evidence: PMID 33715524, 2469615, 19158351

2. D-Tagatose 1-Phosphate D-Glyceraldehyde-3-Phosphate-Lyase, EC 4.1.2.13
   D-Tagatose 1-Phosphate <-> DHAP + glyceraldehyde  (cytosol)
   Genes: ALDOB
   Evidence: PMID 33715524

3. fructose-bisphosphate aldolase (D-tagatose-6-phosphate), EC 4.1.2.13
   D-tagatose-6-phosphate <-> DHAP + glyceraldehyde  (cytosol)
   Genes: ALDOC or ALDOB or ALDOA
   Evidence: PMID 33715524

4. UTP:alpha-D-glucose-1-phosphate uridylyltransferase, EC 2.7.7.9
   glucose-1-phosphate + H+ + UTP -> PPi + UDP-glucose  (cytosol)
   Genes: UGP2
   Evidence: PMID 223665, 4433565, 4436332, 6318818, 6320876, 8612650

5. UDP-glucose 4-epimerase, EC 5.1.3.2
   UDP-galactose <-> UDP-glucose  (cytosol)
   Genes: GALE
   Evidence: PMID 191453, 845161

6. UDP-glucose:alpha-D-galactose-1-phosphate uridylyltransferase, EC 2.7.7.12
   glucose-1-phosphate + UDP-galactose <-> alpha-D-galactose-1-phosphate + UDP-glucose  (cytosol)
   Genes: GALT
   Evidence: PMID 22461411, 27005423

7. UTP:alpha-D-galactose-1-phosphate uridylyltransferase, EC 2.7.7.10
   alpha-D-galactose-1-phosphate + H+ + UTP -> PPi + UDP-galactose  (cytosol)
   Genes: UGP2
   Evidence: PMID 10799308, 12626383, 15862277
   Note: Minor side activity of UGP2: GALT is about 1000-fold more active toward galactose-1-phosphate in liver (PMID:15862277, mouse), and galactose-1-phosphate inhibits human UGP2 (Ki 0.47 mM, PMID:12626383).

8. galactokinase (galactose), EC 2.7.1.6
   ATP + galactose -> ADP + alpha-D-galactose-1-phosphate + H+  (cytosol)
   Genes: GALK1 or GALK2
   Evidence: PMID 12694189, 7542884

9. sucrose glucohydrolase, EC 3.2.1.10, 3.2.1.20, 3.2.1.48
   H2O + sucrose -> fructose + glucose  (extracellular)
   Genes: SI or GANC or MGAM
   Evidence: PMID 12055199

10. 3-Ketolactose galactohydrolase, EC 3.2.1.23
   3-keto-beta-D-galactose + glucose <-> 3-ketolactose + H2O  (extracellular)
   Genes: LCT and GLB1L and GLB1 and TMPPE
   Evidence: PMID 3109378

11. Lactose:(acceptor) 3-oxidoreductase, EC 1.1.99.13
   lactose + NAD+ <-> 3-ketolactose + H+ + NADH  (extracellular)

12. Lactose galactohydrolase, EC 3.2.1.23, 3.2.1.108
   H2O + lactose -> galactose + glucose  (extracellular)
   Genes: LCT and GLB1L and GLB1 and TMPPE
   Evidence: PMID 6786877

13. Galactosylglycerol galactohydrolase, EC 3.2.1.22, 3.2.1.23
   galactosylglycerol + H2O -> galactose + glycerol  (extracellular)
   Genes: GLA or GLB1
   Evidence: PMID 3569296

14. UDP-alpha-D-galactose:D-glucose 4-beta-D-galactosyltransferase, EC 2.4.1.22
   glucose + UDP-galactose -> H+ + lactose + UDP  (Golgi apparatus)
   Genes: B4GALT1 or B4GALT2 or LALBA

15. ATP:D-tagatose 6-phosphotransferase, EC 2.7.1.3
   ATP + D-tagatose -> ADP + D-tagatose-6-phosphate + H+  (cytosol)
   Genes: KHK
   Evidence: PMID 33715524, 246961, 19158351

16. lactase (lactose), EC 3.2.1.108
   H2O + lactose -> galactose + glucose  (lysosome)
   Genes: LCT

17. galactitol:NADP+ 1-oxidoreductase, EC 1.1.1.21
   galactose + H+ + NADPH <-> galactitol + NADP+  (cytosol)
   Genes: AKR1B1

18. MAR20033, EC 5.1.3.3
   galactose -> beta-D-galactose  (nucleus)
   Genes: GALM

19. MAR20034, EC 5.1.3.3
   galactose -> beta-D-galactose  (cytosol)
   Genes: GALM

Subsystem: Galactose metabolism